Drug metabolism - other enzymes in Helicobacter pylori Sat464
Subsystem of 794851.3 (emmamglass/PATHGENN), a genome-scale metabolic model of Helicobacter pylori Sat464. It holds 4 reactions and 4 genes.
The model file names no subsystems; reactions are grouped by the subsystem or pathway that their identifiers have in BiGG, VMH, KEGG or MetaCyc, so a group may be only a fragment of its pathway.
Gene identifiers with a prefix, such as dau:Daud_2046, appear to be sequence matches in KEGG and can belong to other species.

1. 5'-deoxy-5-fluorocytidine aminohydrolase (rxn11749_c), EC 3.5.4.5
   5'-Deoxy-5-fluorocytidine + H2O + H+ <=> Doxifluridine + NH3  (cytosol)
   Genes: dau:Daud_2046

2. alpha-fluoro-beta-ureidopropionic acid amidohydrolase (rxn11756_c), EC 3.5.1.6
   2-Fluoro-3-ureidopropionic acid + H2O + 2 H+ => alpha-Fluoro-beta-alanine + CO2 + NH3  (cytosol)
   Genes: sulc:CVO_06135

3. 6-thioinosine 5'-monophosphate:NAD+ oxidoreductase (rxn11768_c), EC 1.1.1.205
   6-Thioinosine 5'-monophosphate + H2O + NAD <=> 6-Thioxanthine 5'-monophosphate + NADH + H+  (cytosol)
   Genes: hps:HPSH_02655

4. 6-Thioxanthine 5'-Monophosphate:L-Glutamine Amido-Ligase (Amp-Forming) (rxn11772_c), EC 6.3.5.2
   6-Thioxanthine 5'-monophosphate + H2O + ATP + L-Glutamine <=> 6-Thioguanosine monophosphate + PPi + AMP + L-Glutamate + 3 H+  (cytosol)
   Genes: hpt:HPSAT_04970